Cardiolipin Biosynthesis CL(i-12:0/18:2(9Z,11Z)/a-21:0/i-18:0)[rac] (SMP0407194)

Organism: Mus musculus
Category: Metabolite Pathway / Metabolic

Description
Cardiolipin (CL) is an important component of the inner mitochondrial membrane where it constitutes about 20% of the total lipid composition. It is essential for the optimal function of numerous enzymes that are involved in mitochondrial energy metabolism (Wikipedia). Cardiolipin biosynthesis occurs mainly in the mitochondria, but there also exists an alternative synthesis route for CDP-diacylglycerol that takes place in the endoplasmic reticulum. This second route may supplement this pathway. All membrane-localized enzymes are coloured dark green in the image. First, dihydroxyacetone phosphate (or glycerone phosphate) from glycolysis is used by the cytosolic enzyme glycerol-3-phosphate dehydrogenase [NAD(+)] to synthesize sn-glycerol 3-phosphate. Second, the mitochondrial outer membrane enzyme glycerol-3-phosphate acyltransferase esterifies an acyl-group to the sn-1 position of sn-glycerol 3-phosphate to form 1-acyl-sn-glycerol 3-phosphate (lysophosphatidic acid or LPA). Third, the enzyme 1-acyl-sn-glycerol-3-phosphate acyltransferase converts LPA into phosphatidic acid (PA or 1,2-diacyl-sn-glycerol 3-phosphate) by esterifying an acyl-group to the sn-2 position of the glycerol backbone. PA is then transferred to the inner mitochondrial membrane to continue cardiolipin synthesis. Fourth, magnesium-dependent phosphatidate cytidylyltransferase catalyzes the conversion of PA into CDP-diacylglycerol. Fifth, CDP-diacylglycerol--glycerol-3-phosphate 3-phosphatidyltransferase synthesizes phosphatidylglycerophosphate (PGP). Sixth, phosphatidylglycerophosphatase and protein-tyrosine phosphatase dephosphorylates PGP to form phosphatidylglycerol (PG). Last, cardiolipin synthase catalyzes the synthesis of cardiolipin by transferring a phosphatidyl group from a second CDP-diacylglycerol to PG. It requires a divalent metal cation cofactor.

Reactions among these elements
1. Dihydroxyacetone phosphate + NADH => Glycerol 3-phosphate + NAD; catalyst: Glycerol-3-phosphate dehydrogenase [NAD(+)], cytoplasmic (Gpd1)
2. Isododecanoyl-CoA + Glycerol 3-phosphate => Coenzyme A + LysoPA(i-12:0/0:0); catalyst: Glycerol-3-phosphate acyltransferase
3. LysoPA(i-12:0/0:0) + (9Z,11Z)-Octadecadienoyl-CoA => PA(i-12:0/18:2(9Z,11Z)) + Coenzyme A; catalyst: 1-Acyl-sn-glycerol-3-phosphate acyltransferase epsilon
4. Cytidine triphosphate + PA(i-12:0/18:2(9Z,11Z)) => Pyrophosphate + CDP-DG(i-12:0/18:2(9Z,11Z)); catalyst: Phosphatidate cytidylyltransferase 2
5. CDP-DG(i-12:0/18:2(9Z,11Z)) + Glycerol 3-phosphate => PGP(i-12:0/18:2(9Z,11Z)) + Cytidine monophosphate; catalyst: CDP-diacylglycerol--glycerol-3-phosphate 3-phosphatidyltransferase, mitochondrial

Proteins
Glycerol-3-phosphate dehydrogenase [NAD(+)], cytoplasmic (Gpd1, P13707); Glycerol-3-phosphate dehydrogenase [NAD(+)], cytoplasmic (Gpd1, Q5DTS5); 1-Acyl-sn-glycerol-3-phosphate acyltransferase epsilon (Agpat5, Q9D1E8); 1-acyl-sn-glycerol-3-phosphate acyltransferase epsilon (Agpat5, Q8CGN6); Phosphatidate cytidylyltransferase 2 (Cds2, Q99L43); Phosphatidate cytidylyltransferase 2 (Cds2, Q6NSU1); CDP-diacylglycerol--glycerol-3-phosphate 3-phosphatidyltransferase, mitochondrial (Pgs1, Q8BHF7); CDP-diacylglycerol--glycerol-3-phosphate 3-phosphatidyltransferase, mitochondrial (Pgs1, Q8R4R7); Phosphatidylglycerophosphatase and protein-tyrosine phosphatase 1 (Ptpmt1, Q66GT5); Phosphatidylglycerophosphatase and protein-tyrosine phosphatase 1 (Ptpmt1, Q9D622); Glycerol-3-phosphate acyltransferase; Cardiolipin synthase

Genes in the diagram
Gpam, Crls1

Metabolites
(9Z,11Z)-Octadecadienoyl-CoA; CDP-DG(a-21:0/i-18:0); CDP-DG(i-12:0/18:2(9Z,11Z)); Coenzyme A; Cytidine monophosphate; Cytidine triphosphate; Dihydroxyacetone phosphate; Glycerol 3-phosphate; Hydrogen Ion; Isododecanoyl-CoA; LysoPA(i-12:0/0:0); NAD; NADH; PA(i-12:0/18:2(9Z,11Z)); PG(16:0/16:0); PGP(i-12:0/18:2(9Z,11Z)); Phosphate; Pyrophosphate; Water

References
PMID 3027100, PMID 3755721, PMID 3015943, PMID 1721057, PMID 16682971, PMID 16141072